A KEGG organism pathway
Organism: Enterococcus faecalis V583 (Prokaryotes > Bacteria > Bacilli > Enterococcus)
Genes are placed on KEGG's reference pathway by orthology. The organism may not use every step.

[Reactions]
4-Methylcatechol => 2-Hydroxy-5-methyl-cis,cis-muconic semialdehyde. 4-Methylcatechol + Oxygen <=> 2-Hydroxy-5-methyl-cis,cis-muconic semialdehyde (R05295, EC 1.13.11.2). Catalysed by catechol 2,3-dioxygenase: EF0656, EF2591.
2-Hydroxy-5-methyl-cis,cis-muconate <=> 2-Oxo-5-methyl-cis-muconate (R05389, EC 5.3.2.6). Catalysed by 4-oxalocrotonate tautomerase: EF2859.
2,3-Dihydroxytoluene => 2-Hydroxy-6-keto-2,4-heptadienoate. 2,3-Dihydroxytoluene + Oxygen <=> 2-Hydroxy-6-keto-2,4-heptadienoate (R04089, EC 1.13.11.2). Catalysed by catechol 2,3-dioxygenase: EF0656, EF2591.

Name of this pathway: Xylene degradation - Enterococcus faecalis V583
KEGG pathway efa00622
Class: Metabolism > Xenobiotics biodegradation and metabolism
